Pathway: D-Amino acid metabolism - Candidatus Karelsulcia muelleri GWSS
KEGG pathway smg00470
Organism: Candidatus Karelsulcia muelleri GWSS (Prokaryotes > Bacteria > Bacteroidota > Karelsulcia)
Genes are placed on KEGG's reference pathway by orthology. The organism may not use every step.
Class: Metabolism > Metabolism of other amino acids

## Reactions
- LL-2,6-Diaminoheptanedioate <=> meso-2,6-Diaminoheptanedioate (R02735, EC 5.1.1.7). Catalysed by diaminopimelate epimerase: dapF (SMGWSS_247).
- meso-2,6-Diaminoheptanedioate => L-Lysine. meso-2,6-Diaminoheptanedioate <=> L-Lysine + CO2 (R00451, EC 4.1.1.20). Catalysed by diaminopimelate decarboxylase: lysA (SMGWSS_130).
